output (mishakula-group/BioEMMA_article): 4-aminobutanoate degradation III
Organism: an organism or community that the file does not name
5 reactions and 10 genes.

1. beta-alanine:2-oxoglutarate aminotransferase (rxn00657_c0), EC 2.6.1.19
   2-Oxoglutarate + beta-Alanine <-> L-Glutamate + 3-Oxopropanoate  (cytosol)
   Genes: BJKHBEAE_00716 or BJKHBEAE_02898
   KEGG R00908; MetaNetX MNXR95862

2. 4-Aminobutanoate:2-oxoglutarate aminotransferase (rxn01204_c0), EC 2.6.1.19
   2-Oxoglutarate + GABA <-> L-Glutamate + 4-Oxobutanoate  (cytosol)
   Genes: BJKHBEAE_00716 or BJKHBEAE_02898
   KEGG R01648; MetaNetX MNXR95186

3. Succinate-semialdehyde:NAD+ oxidoreductase (rxn00508_c0), EC 1.2.1.24
   H2O + NAD + 4-Oxobutanoate -> 2 H+ + NADH + Succinate  (cytosol)
   Genes: BJKHBEAE_00715 or BJKHBEAE_02900 or BJKHBEAE_02964 or BJKHBEAE_03328 or BJKHBEAE_03393 or BJKHBEAE_03969 or BJKHBEAE_04001 or BJKHBEAE_04169
   KEGG R00713; MetaNetX MNXR104540

4. Succinate-semialdehyde:NADP+ oxidoreductase (rxn00509_c0), EC 1.2.1.79
   H2O + NADP + 4-Oxobutanoate -> 2 H+ + NADPH + Succinate  (cytosol)
   Genes: BJKHBEAE_00715 or BJKHBEAE_02900 or BJKHBEAE_02964 or BJKHBEAE_03328 or BJKHBEAE_03393 or BJKHBEAE_03969 or BJKHBEAE_04001 or BJKHBEAE_04169
   KEGG R00714; MetaNetX MNXR104541

5. 4-hydroxybutanoate:NADP+ oxidoreductase (rxn38971_c0), EC 1.2.1.16
   H+ + NADPH + 4-Oxobutanoate -> NADP + 4-Hydroxybutanoate  (cytosol)
   Genes: BJKHBEAE_00715 or BJKHBEAE_02900 or BJKHBEAE_02964 or BJKHBEAE_03328 or BJKHBEAE_03393 or BJKHBEAE_03969 or BJKHBEAE_04001 or BJKHBEAE_04169